Fructose and mannose metabolism in Parabacteroides merdae
Subsystem of 46503.2312 (emmamglass/PATHGENN), a genome-scale metabolic model of Parabacteroides merdae. It holds 15 reactions and 24 genes.
The model file names no subsystems; reactions are grouped by the subsystem or pathway that their identifiers have in BiGG, VMH, KEGG or MetaCyc, so a group may be only a fragment of its pathway.
Identifiers like parc:CI960_07835 are KEGG genes, often of other species, which seem to stand in for this genome's matching genes.

1. alpha-D-Glucose aldose-ketose-isomerase, EC 5.3.1.5
   ALPHA-D-GLUCOSE <=> D-Fructose  (cytosol)
   Genes: parc:CI960_07835

2. ATP:D-fructose 6-phosphotransferase, EC 2.7.1.1, 2.7.1.4
   ATP + D-Fructose <=> ADP + H+ + 6-O-phosphonato-beta-D-fructofuranose  (cytosol)
   Genes: parc:CI960_11660 or pdi:BDI_3374 or pdi:BDI_2901 or bme:BMEI1779

3. Diphosphate:Beta-D-Fructose-6-Phosphate 1-Phosphotransferase, EC 2.7.1.90
   6-O-phosphonato-beta-D-fructofuranose + PPi <=> 1,6-di-O-phosphonato-beta-D-fructofuranose + Phosphate + H+  (cytosol)
   Genes: parc:CI960_20400 or pdi:BDI_1519

4. D-mannose-6-phosphate aldose-ketose-isomerase, EC 5.3.1.8
   D-mannose-6-phosphate <=> 6-O-phosphonato-beta-D-fructofuranose  (cytosol)
   Genes: pdi:BDI_1725

5. beta-D-Fructan fructohydrolase, EC 3.2.1.80
   Levan + H2O <=> D-Fructose  (cytosol)
   Genes: marf:CJ739_2575 or pgs:CPT03_05435

6. D-Mannose 6-phosphate 1,6-phosphomutase, EC 5.4.2.8
   D-Mannose1-phosphate <=> D-mannose-6-phosphate  (cytosol)
   Genes: pdi:BDI_1691

7. D-Fructose 1-phosphate D-glyceraldehyde-3-phosphate-lyase, EC 4.1.2.13
   D-fructose-1-phosphate <=> D-Glyceraldehyde + Glycerone-phosphate  (cytosol)
   Genes: parc:CI960_11645 or boa:Bovatus_01772 or dov:DSCO28_33870

8. L-Rhamnulose-1-phosphate lactaldehyde-lyase, EC 4.1.2.19
   L-Rhamnulose 1-phosphate <=> L-Lactaldehyde + Glycerone-phosphate  (cytosol)
   Genes: pdi:BDI_1320

9. ATP:6-deoxy-L-galactose 1-phosphotransferase, EC 2.7.1.52
   L-Fucose + ATP <=> L-Fucose 1-phosphate + ADP + H+  (cytosol)
   Genes: sus:Acid_0569

10. Mannose-1-Phosphate Guanylyltransferase, EC 2.7.7.13
   GTP + D-Mannose1-phosphate => PPi + GDP-mannose  (cytosol)
   Genes: parc:CI960_22525 or pbt:ING2E5B_2382 or ful:C4N20_04100

11. GDP-D-mannose 4,6-dehydratase, EC 4.2.1.47
   GDP-mannose => H2O + GDP-4-dehydro-D-rhamnose  (cytosol)
   Genes: parc:CI960_07210

12. GDP-L-fucose synthase, EC 1.1.1.271
   GDP-4-dehydro-D-rhamnose + NADPH + H+ <=> GDP-L-fucose + NADP  (cytosol)
   Genes: parc:CI960_07205

13. D-Allose-6-Phosphate Aldose-Ketose-Isomerase, EC 5.3.1.-
   D-Allose 6-phosphate <=> Allulose 6-phosphate  (cytosol)
   Genes: pdi:BDI_1669

14. L-Rhamnose ketol-isomerase, EC 5.3.1.14
   alpha-L-Rhamnose <=> L-Rhamnulose  (cytosol)
   Genes: parc:CI960_10780

15. ATP:L-rhamnulose 1-phosphotransferase, EC 2.7.1.5
   L-Rhamnulose + ATP <=> L-Rhamnulose 1-phosphate + ADP + H+  (cytosol)
   Genes: tfo:BFO_0217

Genes: tfo:BFO_0217, parc:CI960_20400, pdi:BDI_1519, parc:CI960_07835, parc:CI960_11660, pdi:BDI_3374, pdi:BDI_2901, bme:BMEI1779, pdi:BDI_1691, pdi:BDI_1320, parc:CI960_11645, boa:Bovatus_01772, dov:DSCO28_33870, parc:CI960_07205, sus:Acid_0569, parc:CI960_22525, pbt:ING2E5B_2382, ful:C4N20_04100, marf:CJ739_2575, pgs:CPT03_05435, pdi:BDI_1725, pdi:BDI_1669, parc:CI960_10780, parc:CI960_07210